simpleRev_recon3 (sysbiolux/ISB705MetabolicNetworkModeling): Galactose metabolism
Organism: Homo sapiens
14 reactions and 18 genes.

1. D-Galactose:NADP+ 1-Oxidoreductase (GALOR), EC 1.1.1.21
   H+ + NADPH + D-Galactose <=> NADP+ + Galactitol  (cytosol)
   Genes: AKR1B1 or AKR1A1 or AKR1A1
   Evidence: PMID 12704219

2. Ketohexokinase (D-Tagatose) (KHK3), EC 2.7.1.3
   ATP + D-Tagatose => H+ + ADP + D-Tagatose 1-Phosphate  (cytosol)
   Genes: KHK or KHK
   Evidence: PMID 2996495, 6284103, 6298387

3. D-Tagatose 1-Phosphate D-Glyceraldehyde-3-Phosphate-Lyase (FBA5), EC 4.1.2.13
   D-Tagatose 1-Phosphate => Dihydroxyacetone Phosphate + D-Glyceraldehyde  (cytosol)
   Genes: ALDOB
   Evidence: PMID 2996495, 6284103, 6298387

4. B-Galactosidase, Extracellular (LACZe), EC 3.2.1.23
   H2O + Lactose => D-Glucose + D-Galactose  (extracellular space)
   Genes: LCT or GLB1
   Evidence: PMID 5774109
   Note: Some enzymes in this group hydrolyse a-L-arabinosides; some animal enzymes also hydrolyse b-D-fucosides and b-D-glucosides; cf. EC 3.2.1.108 lactase

5. Sucrose Hydrolyzing Enxyme, Extracellular (SUCRe), EC 3.2.1.26
   H2O + Sucrose => D-Glucose + D-Fructose  (extracellular space)
   Genes: SI or MGAM
   Evidence: PMID 1560017, 3143729

6. UDPgalactose:D-Glucose 4-Beta-D-Galactosyltransferase, Golgi Apparatus (UGALGTg), EC 2.4.1.22
   Uridine-5'-Diphosphate-D-Galactose + D-Glucose => H+ + Uridine Diphosphate + Lactose  (Golgi apparatus)
   Genes: (LALBA and B4GALT1) or B4GALT2 or B4GALT2
   Evidence: PMID 11419947

7. Galactokinase (GALK), EC 2.7.1.6
   ATP + D-Galactose => H+ + ADP + (2R,3R,4S,5R,6R)-3,4,5-Trihydroxy-6-(Hydroxymethyl)Oxan-2-Yl Phosphate  (cytosol)
   Genes: GALK1 or GALK2 or GALK2
   Evidence: PMID 4371022
   Note: INVALID ECO TERM: IFH

8. Galactose-1-Phosphate Uridylyltransferase (GALT), EC 2.7.7.12
   H+ + Uridine-5'-TrIphosphate + (2R,3R,4S,5R,6R)-3,4,5-Trihydroxy-6-(Hydroxymethyl)Oxan-2-Yl Phosphate <=> Uridine-5'-Diphosphate-D-Galactose + Diphosphate  (cytosol)
   Genes: GALT or GALT or GALT
   Evidence: PMID 1427861

9. UDPglucose 4-Epimerase (UDPG4E), EC 5.1.3.2
   Uridine-5'-Diphosphate-Glucose <=> Uridine-5'-Diphosphate-D-Galactose  (cytosol)
   Genes: GALE or GALE
   Evidence: PMID 11117433
   Note: used yeast system to overexpress gene to determine mutant  kinetic properties

10. UDPglucose-Hexose-1-Phosphate Uridylyltransferase (UGLT), EC 2.7.7.12
   Uridine-5'-Diphosphate-Glucose + (2R,3R,4S,5R,6R)-3,4,5-Trihydroxy-6-(Hydroxymethyl)Oxan-2-Yl Phosphate <=> Uridine-5'-Diphosphate-D-Galactose + D-Glucose 1-Phosphate  (cytosol)
   Genes: GALT or GALT or GALT
   Evidence: PMID 12923184

11. UTP-Glucose-1-Phosphate Uridylyltransferase (GALU), EC 2.7.7.9
   H+ + D-Glucose 1-Phosphate + Uridine-5'-TrIphosphate <=> Diphosphate + Uridine-5'-Diphosphate-Glucose  (cytosol)
   Genes: UGP2 or UGP2
   Evidence: PMID 9119383

12. Lactose: (Acceptor) 3-Oxidoreductase (HMR_4831), EC 1.1.99.13
   NAD+ + Lactose <=> H+ + 3-Ketolactose + NADH  (extracellular space)

13. Ketohexokinase (HMR_8761), EC 2.7.1.3
   ATP + D-Tagatose => H+ + ADP + D-Tagatofuranose 6-Phosphate  (cytosol)
   Genes: KHK

14. Fructose-Bisphosphate Aldolase (HMR_8762), EC 4.1.2.13
   D-Tagatofuranose 6-Phosphate => Dihydroxyacetone Phosphate + D-Glyceraldehyde  (cytosol)
   Genes: ALDOC or ALDOB or ALDOA